Amino sugar and nucleotide sugar metabolism - Mycobacterium tuberculosis variant bovis BCG Mexico
KEGG pathway mbm00520
Organism: Mycobacterium tuberculosis variant bovis BCG Mexico (Prokaryotes > Bacteria > Actinomycetota > Mycobacterium)
Genes are placed on KEGG's reference pathway by orthology. The organism may not use every step.
Class: Metabolism > Glycan biosynthesis and metabolism

[UDP-MurNAc biosynthesis, Fru-6P => UDP-MurNAc (module M00995, complete in this genome)]
1. D-Fructose 6-phosphate => D-Glucosamine 6-phosphate. L-Glutamine + D-Fructose 6-phosphate <=> L-Glutamate + D-Glucosamine 6-phosphate (R00768, EC 2.6.1.16). Catalysed by glutamine---fructose-6-phosphate transaminase (isomerizing): glmS (BCGMEX_3500c).
2. D-Glucosamine 6-phosphate <=> alpha-D-Glucosamine 1-phosphate. alpha-D-Glucosamine 1-phosphate <=> D-Glucosamine 6-phosphate (R02060, EC 5.4.2.10). Catalysed by phosphoglucosamine mutase: glmM (BCGMEX_3505c).
3. alpha-D-Glucosamine 1-phosphate => N-Acetyl-alpha-D-glucosamine 1-phosphate. Acetyl-CoA + alpha-D-Glucosamine 1-phosphate <=> CoA + N-Acetyl-alpha-D-glucosamine 1-phosphate (R05332, EC 2.3.1.157). Catalysed by bifunctional UDP-N-acetylglucosamine pyrophosphorylase / glucosamine-1-phosphate N-acetyltransferase: glmU (BCGMEX_1047c).
4. N-Acetyl-alpha-D-glucosamine 1-phosphate => UDP-N-acetyl-alpha-D-glucosamine. UTP + N-Acetyl-alpha-D-glucosamine 1-phosphate <=> Diphosphate + UDP-N-acetyl-alpha-D-glucosamine (R00416, EC 2.7.7.23). Catalysed by bifunctional UDP-N-acetylglucosamine pyrophosphorylase / glucosamine-1-phosphate N-acetyltransferase: glmU.
5. UDP-N-acetyl-alpha-D-glucosamine => UDP-N-acetyl-3-(1-carboxyvinyl)-D-glucosamine. Phosphoenolpyruvate + UDP-N-acetyl-alpha-D-glucosamine <=> UDP-N-acetyl-3-(1-carboxyvinyl)-D-glucosamine + Orthophosphate (R00660, EC 2.5.1.7). Catalysed by UDP-N-acetylglucosamine 1-carboxyvinyltransferase: murA (BCGMEX_1348).
6. UDP-N-acetyl-3-(1-carboxyvinyl)-D-glucosamine => UDP-N-acetylmuramate. UDP-N-acetylmuramate + NAD+ <=> UDP-N-acetyl-3-(1-carboxyvinyl)-D-glucosamine + NADH + H+ (R03191, EC 1.3.1.98). Catalysed by UDP-N-acetylmuramate dehydrogenase: murB (BCGMEX_0494). Alternatively: UDP-N-acetylmuramate + NADP+ <=> UDP-N-acetyl-3-(1-carboxyvinyl)-D-glucosamine + NADPH + H+ (R03192, EC 1.3.1.98). Catalysed by UDP-N-acetylmuramate dehydrogenase: murB.

[UDP-Glc biosynthesis, Glc => UDP-Glc (module M00549, complete in this genome)]
1. alpha-D-Glucose => alpha-D-Glucose 6-phosphate. ATP + alpha-D-Glucose <=> ADP + alpha-D-Glucose 6-phosphate (R01786, EC 2.7.1.2). Catalysed by glucokinase: BCGMEX_0670. Alternatively: Polyphosphate + alpha-D-Glucose <=> Polyphosphate + alpha-D-Glucose 6-phosphate (R02189, EC 2.7.1.63). Catalysed by polyphosphate glucokinase: ppgK (BCGMEX_2708).
2. alpha-D-Glucose 6-phosphate <=> D-Glucose 1-phosphate. D-Glucose 1-phosphate <=> alpha-D-Glucose 6-phosphate (R00959, EC 5.4.2.2). Catalysed by phosphoglucomutase: pgmA (BCGMEX_3090c).
3. D-Glucose 1-phosphate <=> UDP-glucose. UTP + D-Glucose 1-phosphate <=> Diphosphate + UDP-glucose (R00289, EC 2.7.7.9). Catalysed by UTP--glucose-1-phosphate uridylyltransferase: galU (BCGMEX_1020).

[GDP-Man biosynthesis, Fru-6P => GDP-Man (module M01000, complete in this genome)]
1. D-Fructose 6-phosphate <=> D-Mannose 6-phosphate. D-Mannose 6-phosphate <=> D-Fructose 6-phosphate (R00772, EC 5.3.1.8). Catalysed by mannose-6-phosphate isomerase: manA (BCGMEX_3282c).
2. D-Mannose 6-phosphate <=> D-Mannose 1-phosphate (R01818, EC 5.4.2.8). Catalysed by phosphomannomutase: manB (BCGMEX_3284c), pmmB (BCGMEX_3370).
3. D-Mannose 1-phosphate <=> GDP-mannose. GTP + D-Mannose 1-phosphate <=> Diphosphate + GDP-mannose (R00885, EC 2.7.7.13). Catalysed by mannose-1-phosphate guanylyltransferase: manC (BCGMEX_3291c).

[UDP-Gal biosynthesis, Gal => UDP-Gal (module M00554, complete in this genome)]
1. alpha-D-Galactose => alpha-D-Galactose 1-phosphate. ATP + alpha-D-Galactose <=> ADP + alpha-D-Galactose 1-phosphate (R01092, EC 2.7.1.6). Catalysed by galactokinase: galK (BCGMEX_0637).
2. alpha-D-Galactose 1-phosphate <=> UDP-alpha-D-galactose. UDP-glucose + alpha-D-Galactose 1-phosphate <=> D-Glucose 1-phosphate + UDP-alpha-D-galactose (R00955, EC 2.7.7.12). Catalysed by UDPglucose--hexose-1-phosphate uridylyltransferase: galT (BCGMEX_0636).

[UDP-Galf biosynthesis, UDP-Glc => UDP-Galf (module M01004, complete in this genome)]
1. UDP-glucose <=> UDP-alpha-D-galactose (R00291, EC 5.1.3.2). Catalysed by UDP-glucose 4-epimerase: galE2 (BCGMEX_0515), galE1 (BCGMEX_3690c).
2. UDP-alpha-D-galactose <=> UDP-alpha-D-galactofuranose (R00505, EC 5.4.99.9). Catalysed by UDP-galactopyranose mutase: glf (BCGMEX_3872c).

[Further reactions]
  UDP-glucose => UDP-glucuronate. UDP-glucose + H2O + 2 NAD+ <=> UDP-glucuronate + 2 NADH + 2 H+ (R00286, EC 1.1.1.22). Catalysed by UDPglucose 6-dehydrogenase: udgA (BCGMEX_0332).
  N-Acetyl-D-glucosamine 6-phosphate => D-Glucosamine 6-phosphate. N-Acetyl-D-glucosamine 6-phosphate + H2O <=> D-Glucosamine 6-phosphate + Acetate (R02059, EC 3.5.1.25). Catalysed by N-acetylglucosamine-6-phosphate deacetylase: nagA (BCGMEX_3400).
  Chitobiose => N-Acetyl-D-glucosamine. Chitobiose + H2O <=> 2 N-Acetyl-D-glucosamine (R00022, EC 3.2.1.52). Catalysed by beta-N-acetylhexosaminidase: lpqI (BCGMEX_0244).
  alpha-D-Glucose 6-phosphate <=> beta-D-Fructose 6-phosphate (R02740, EC 5.3.1.9). Catalysed by glucose-6-phosphate isomerase: pgi (BCGMEX_0971c).
  alpha-D-Glucose 6-phosphate <=> D-Fructose 6-phosphate (R13199, EC 5.3.1.9). Catalysed by glucose-6-phosphate isomerase: pgi.
  D-Glucose 1-phosphate <=> ADP-glucose. ATP + D-Glucose 1-phosphate <=> Diphosphate + ADP-glucose (R00948, EC 2.7.7.27). Catalysed by glucose-1-phosphate adenylyltransferase: glgC (BCGMEX_1245).
  D-Glucose 1-phosphate => dTDP-glucose. dTTP + D-Glucose 1-phosphate <=> Diphosphate + dTDP-glucose (R02328, EC 2.7.7.24). Catalysed by glucose-1-phosphate thymidylyltransferase: rmlA (BCGMEX_0343).
  UDP-L-arabinose <=> UDP-L-arabinofuranose (R09009, EC 5.4.99.9). Catalysed by UDP-galactopyranose mutase: glf.

[Modules complete in this genome]
  UDP-Glc biosynthesis, Glc => UDP-Glc (M00549)
  UDP-Gal biosynthesis, Gal => UDP-Gal (M00554)
  UDP-GlcNAc biosynthesis, prokaryotes, Fru-6P => UDP-GlcNAc (M00909)
  UDP-MurNAc biosynthesis, Fru-6P => UDP-MurNAc (M00995)
  UDP-Galf biosynthesis, UDP-Glc => UDP-Galf (M01004)
  GDP-Man biosynthesis, Fru-6P => GDP-Man (M01000)
